One subsystem of Lactobacillus acetotolerans strain NBRC 13120 (Tjmoutinho/Lactobacillus), a genome-scale metabolic model of Lactobacillus acetotolerans: 3 reactions.
The model file names no subsystems; reactions are grouped by the subsystem or pathway that their identifiers have in BiGG, VMH, KEGG or MetaCyc, so a group may be only a fragment of its pathway.

reaction | equation | compartment | EC | gene rule | PMID
rxn03012 | L-2-Amino-6-oxopimelate -> H2O + H+ + tetrahydrodipicolinate | cytosol | 3.5.99.- | - | -
UDP-N-acetylmuramoyl-L-alanyl-D-glutamate:(L)-meso-2,6-diaminoheptanedioate gamma-ligase (ADP-forming) | ATP + meso-2,6-Diaminopimelate + UDP-N-acetylmuramoyl-L-alanyl-D-glutamate -> ADP + Phosphate + H+ + UDP-N-acetylmuramoyl-L-alanyl-D-gamma-glutamyl-meso-2-6-diaminopimelate | cytosol | 6.3.2.13 | - | -
UDP-N-acetylmuramoyl-L-alanyl-D-glutamyl-meso-2,6-diaminoheptanedioate:D-alanyl-D-alanine ligase(ADP-forming) | ATP + Ala-Ala + UDP-N-acetylmuramoyl-L-alanyl-D-gamma-glutamyl-meso-2-6-diaminopimelate -> ADP + Phosphate + H+ + UDP-N-acetylmuramoyl-L-alanyl-D-glutamyl-6-carboxy-L-lysyl-D-alanyl- D-alanine | cytosol | 6.3.2.10, 6.3.2.15 | - | -

Subsystem: Lysine biosynthesis